Methionine Metabolism in an organism or community that the file does not name
Subsystem of NausubeliERTm2 (maureencarey/paradigm), a genome-scale metabolic model of an organism or community that the file does not name. It holds 4 reactions and 3 genes.
The model file names no subsystems; reactions are grouped by the subsystem or pathway that their identifiers have in BiGG, VMH, KEGG or MetaCyc, so a group may be only a fragment of its pathway.

1. Methionine adenosyltransferase, EC 2.5.1.6
   ATP + H2O + L-Methionine → S-Adenosyl-L-methionine + Phosphate + Diphosphate  (cytosol)
   Genes: NERG_02520-t26_1-p1
   Rhea 21080, 21083; KEGG R00177; MetaNetX MNXR101407

2. Diphthine synthase, EC 2.1.1.98
   S-Adenosyl-L-methionine + 2 3 Carboxy 3 aminopropyl L histidine → S-Adenosyl-L-homocysteine + 2 3 Carboxy 3 methylammonio propyl L histidine + H+  (cytosol)
   Genes: NERG_00459-t26_1-p1
   MetaNetX MNXR97481

3. Adenosylhomocysteinase, EC 3.3.1.1
   S-Adenosyl-L-homocysteine + H2O → Adenosine + L-Homocysteine  (cytosol)
   Genes: NERG_00048-t26_1-p1
   Rhea 21708, 21710; KEGG R00192; MetaNetX MNXR95492

4. O succinylhomoserine lyase  H2S, EC 2.5.1.-, 2.5.1.48
   Hydrogen sulfide + O-Succinyl-L-homoserine → L-Homocysteine + Succinate  (cytosol)
   Rhea 27828, 27829; KEGG R01288; MetaNetX MNXR104382

Genes: NERG_02520-t26_1-p1, NERG_00048-t26_1-p1, NERG_00459-t26_1-p1